AGORA 1.03 Clostridium saccharogumia DSM 17460: Valine, leucine, and isoleucine metabolism
Organism: Clostridium saccharogumia DSM 17460
21 reactions and 9 genes.

1. (R)-2,3-Dihydroxy-3-methylpentanoate:NADP+ oxidoreductase
   (R)-2,3-Dihydroxy-3-methylpentanoate + Nicotinamide adenine dinucleotide phosphate <=> (R)-3-Hydroxy-3-methyl-2-oxopentanoate + proton + Nicotinamide adenine dinucleotide phosphate - reduced  (cytosol)
   Genes: g.240337.CDS.281 or g.240337.CDS.281

2. (S)-2-Aceto-2-hydroxybutanoate isomerase
   (S)-2-Aceto-2-hydroxybutanoate <=> (R)-3-Hydroxy-3-methyl-2-oxopentanoate  (cytosol)
   Genes: g.240337.CDS.281 or g.240337.CDS.281

3. dihydroxy-acid dehydratase (2,3-dihydroxy-3-methylbutanoate), EC 4.2.1.9
   (R)-2,3-Dihydroxy-3-methylbutanoate => 3-methyl-2-oxobutanoate + Water  (cytosol)
   Genes: g.240337.CDS.812

4. 3-methyl-2-oxobutanoate synthase
   3-Carboxy-3-hydroxy-4-methylpentanoate + Coenzyme A + proton <=> 3-methyl-2-oxobutanoate + Acetyl-CoA + Water  (cytosol)
   Genes: g.240337.CDS.118

5. 2-oxoisovalerate dehydrogenase (acylating; 3-methyl-2-oxobutanoate), EC 1.2.1.25
   3-methyl-2-oxobutanoate + Coenzyme A + Nicotinamide adenine dinucleotide => carbon dioxide + isobutyryl-CoA(4-) + Nicotinamide adenine dinucleotide - reduced  (cytosol)

6. Valine Transaminase, EC 2.6.1.42, 2.6.1.6
   2-Oxoglutarate + L-valine <=> 3-methyl-2-oxobutanoate + L-glutamate(1-)  (cytosol)
   Genes: g.240337.CDS.688

7. Isoleucine Transaminase, EC 2.6.1.42
   2-Oxoglutarate + L-isoleucine <=> 3-methyl-2-oxopentanoate + L-glutamate(1-)  (cytosol)
   Genes: g.240337.CDS.688

8. 2-oxoisovalerate dehydrogenase (acylating; 3-methyl-2-oxopentanoate), EC 1.2.1, 1.2.1.25
   3-methyl-2-oxopentanoate + Coenzyme A + Nicotinamide adenine dinucleotide => 2-methylbutanoyl-CoA(4-) + carbon dioxide + Nicotinamide adenine dinucleotide - reduced  (cytosol)
   Genes: unknown gene

9. Leucine Transaminase, EC 2.6.1.42, 2.6.1.6, 2.6.1.67
   2-Oxoglutarate + L-leucine <=> 4-methyl-2-oxopentanoate + L-glutamate(1-)  (cytosol)
   Genes: g.240337.CDS.688

10. 2-oxoisovalerate dehydrogenase (acylating; 4-methyl-2-oxopentaoate), EC 1.2.1, 1.2.1.25
   4-methyl-2-oxopentanoate + Coenzyme A + Nicotinamide adenine dinucleotide <=> carbon dioxide + Isovaleryl-CoA + Nicotinamide adenine dinucleotide - reduced  (cytosol)
   Genes: unknown gene

11. Dihydroxy-acid dehydratase (2,3-dihydroxy-3-methylpentanoate), EC 4.2.1.9
   (R)-2,3-Dihydroxy-3-methylpentanoate => 3-methyl-2-oxopentanoate + Water  (cytosol)
   Genes: g.240337.CDS.812

12. 3-isopropylmalate dehydrogenase (EC 1.1.1.85)
   3-Carboxy-2-hydroxy-4-methylpentanoate + Nicotinamide adenine dinucleotide <=> 3-Carboxy-4-methyl-2-oxopentanoate + proton + Nicotinamide adenine dinucleotide - reduced  (cytosol)
   Genes: g.240337.CDS.623 or g.240337.CDS.623

13. 2-Oxo-4-methyl-3-carboxypentanoate decarboxylation, EC 1.1.1.85
   3-Carboxy-4-methyl-2-oxopentanoate + proton => 4-methyl-2-oxopentanoate + carbon dioxide  (cytosol)
   Genes: g.240337.CDS.623

14. 3-isopropylmalate dehydratase, EC 4.2.1.33
   3-Carboxy-2-hydroxy-4-methylpentanoate <=> 2-Isopropylmaleate + Water  (cytosol)
   Genes: g.240337.CDS.484 or g.240337.CDS.399 or (g.240337.CDS.484 and g.240337.CDS.399)

15. 2-isopropylmalate hydratase, EC 4.2.1.33
   2-Isopropylmaleate + Water <=> 3-Carboxy-3-hydroxy-4-methylpentanoate  (cytosol)
   Genes: g.240337.CDS.484 or g.240337.CDS.399 or (g.240337.CDS.399 and g.240337.CDS.484)

16. ketol-acid reductoisomerase (2,3-dihydroxy-3-methylbutanoate), EC 1.1.1.383, 1.1.1.86
   (R)-2,3-Dihydroxy-3-methylbutanoate + Nicotinamide adenine dinucleotide phosphate <=> (S)-2-Acetolactate + proton + Nicotinamide adenine dinucleotide phosphate - reduced  (cytosol)
   Genes: g.240337.CDS.281 or g.240337.CDS.281

17. 2-Acetolactate pyruvate-lyase (carboxylating), EC 2.2.1.6
   (S)-2-Acetolactate + Thiamine diphosphate <=> Hydroxy ethyl Thiamin diphosphate + pyruvate  (cytosol)
   Genes: g.240337.CDS.915 and g.240337.CDS.245

18. (S)-2-Aceto-2-hydroxybutanoate pyruvate-lyase (carboxylating)
   2-Oxobutanoate + Hydroxy ethyl Thiamin diphosphate <=> (S)-2-Aceto-2-hydroxybutanoate + Thiamine diphosphate  (cytosol)
   Genes: g.240337.CDS.245 and g.240337.CDS.915

19. pyruvatethiamin diphosphate acetaldehydetransferase
   proton + pyruvate + Thiamine diphosphate => carbon dioxide + Hydroxy ethyl Thiamin diphosphate  (cytosol)
   Genes: g.240337.CDS.245 and g.240337.CDS.915

20. (S)-2-Acetolactate isomerase
   (S)-2-Acetolactate <=> 2-Oxo-3-hydroxyisovalerate  (cytosol)
   Genes: g.240337.CDS.281

21. ketol-acid reductoisomerase (2,3-dihydroxy-3-methylbutanoate)
   (R)-2,3-Dihydroxy-3-methylbutanoate + Nicotinamide adenine dinucleotide phosphate <=> 2-Oxo-3-hydroxyisovalerate + proton + Nicotinamide adenine dinucleotide phosphate - reduced  (cytosol)
   Genes: g.240337.CDS.281 or g.240337.CDS.281

Genes: g.240337.CDS.281, g.240337.CDS.118, g.240337.CDS.245, g.240337.CDS.915, g.240337.CDS.812, g.240337.CDS.688, g.240337.CDS.623, g.240337.CDS.484, g.240337.CDS.399